# Cardiolipin Biosynthesis CL(8:0/a-15:0/18:2(9Z,11Z)/a-25:0) (SMP0359192)

Organism: Homo sapiens
Category: Metabolite Pathway / Metabolic

## Description
Cardiolipin (CL) is an important component of the inner mitochondrial membrane where it constitutes about 20% of the total lipid composition. It is essential for the optimal function of numerous enzymes that are involved in mitochondrial energy metabolism (Wikipedia). Cardiolipin biosynthesis occurs mainly in the mitochondria, but there also exists an alternative synthesis route for CDP-diacylglycerol that takes place in the endoplasmic reticulum. This second route may supplement this pathway. All membrane-localized enzymes are coloured dark green in the image. First, dihydroxyacetone phosphate (or glycerone phosphate) from glycolysis is used by the cytosolic enzyme glycerol-3-phosphate dehydrogenase [NAD(+)] to synthesize sn-glycerol 3-phosphate. Second, the mitochondrial outer membrane enzyme glycerol-3-phosphate acyltransferase esterifies an acyl-group to the sn-1 position of sn-glycerol 3-phosphate to form 1-acyl-sn-glycerol 3-phosphate (lysophosphatidic acid or LPA). Third, the enzyme 1-acyl-sn-glycerol-3-phosphate acyltransferase converts LPA into phosphatidic acid (PA or 1,2-diacyl-sn-glycerol 3-phosphate) by esterifying an acyl-group to the sn-2 position of the glycerol backbone. PA is then transferred to the inner mitochondrial membrane to continue cardiolipin synthesis. Fourth, magnesium-dependent phosphatidate cytidylyltransferase catalyzes the conversion of PA into CDP-diacylglycerol. Fifth, CDP-diacylglycerol--glycerol-3-phosphate 3-phosphatidyltransferase synthesizes phosphatidylglycerophosphate (PGP). Sixth, phosphatidylglycerophosphatase and protein-tyrosine phosphatase dephosphorylates PGP to form phosphatidylglycerol (PG). Last, cardiolipin synthase catalyzes the synthesis of cardiolipin by transferring a phosphatidyl group from a second CDP-diacylglycerol to PG. It requires a divalent metal cation cofactor.

## Proteins
Glycerol-3-phosphate dehydrogenase [NAD(+)], cytoplasmic (GPD1, P21695); 1-Acyl-sn-glycerol-3-phosphate acyltransferase epsilon (AGPAT5, Q9NUQ2); Phosphatidate cytidylyltransferase 2 (CDS2, O95674); CDP-diacylglycerol--glycerol-3-phosphate 3-phosphatidyltransferase, mitochondrial (PGS1, Q32NB8); Phosphatidylglycerophosphatase and protein-tyrosine phosphatase 1 (PTPMT1, Q8WUK0); Cardiolipin synthase (CRLS1, Q9UJA2); Glycerol-3-phosphate acyltransferase

## Genes in the diagram
GPAM

## Metabolites
Anteisopentadecanoyl-CoA; CDP-DG(18:2(9Z,11Z)/a-25:0); Coenzyme A; Cytidine monophosphate; Cytidine triphosphate; Dihydroxyacetone phosphate; Glycerol 3-phosphate; Hydrogen Ion; LysoPA(8:0/0:0); NAD; NADH; Octanoyl-CoA; PA(8:0/a-15:0); PG(16:0/16:0); Phosphate; Pyrophosphate; Water

## Reactions among these elements
1. Dihydroxyacetone phosphate + NADH => Glycerol 3-phosphate + NAD; catalysed by Glycerol-3-phosphate dehydrogenase [NAD(+)], cytoplasmic (GPD1)
2. Octanoyl-CoA + Glycerol 3-phosphate => Coenzyme A + LysoPA(8:0/0:0); catalysed by Glycerol-3-phosphate acyltransferase (GPAM)
3. LysoPA(8:0/0:0) + Anteisopentadecanoyl-CoA => Coenzyme A + PA(8:0/a-15:0); catalysed by 1-Acyl-sn-glycerol-3-phosphate acyltransferase epsilon

## References
PMID 16678169, PMID 21173190, PMID 22409430, PMID 16460752, PMID 24549054, PMID 7772607, PMID 14702039, PMID 17974005